D-galactose degradation IV in Nostoc punctiforme
Subsystem of Nostoc-punctiforme (paromita98/RECONSTRUCTION-OF-GENOME-SCALE-METABOLIC-MODEL), a genome-scale metabolic model of Nostoc punctiforme. It holds 26 reactions and 4 genes.

1. Glycerol:NAD+ oxidoreductase, EC 1.1.1.1
   NAD + Glycerol <-> H+ + NADH + D-Glyceraldehyde  (cytosol)
   Genes: NC_010628_1_2990710_2989949 or NC_010628_1_7714506_7713340

2. Glycerol:NADP+ oxidoreductase, EC 1.1.1.2
   NADP + Glycerol <-> H+ + NADPH + D-Glyceraldehyde  (cytosol)
   Genes: NC_010628_1_2990710_2989949 or NC_010628_1_686437_685427

3. Xylitol:NADP+ oxidoreductase, EC 1.1.1.21, 1.1.1.139
   NADP + Xylitol <-> H+ + NADPH + Xylose  (cytosol)
   Genes: NC_010628_1_2990710_2989949

4. L-Arabitol:NAD+ 1-oxidoreductase, EC 1.1.1.21, 1.1.1.139
   NAD + L-Lyxitol <-> H+ + NADH + L-Arabinose  (cytosol)
   Genes: NC_010628_1_2990710_2989949

5. L-Arabitol:NADP+ 1-oxidoreductase, EC 1.1.1.21, 1.1.1.139
   NADP + L-Lyxitol <-> H+ + NADPH + L-Arabinose  (cytosol)
   Genes: NC_010628_1_2990710_2989949

6. D-Glucitol:NADP+ 1-oxidoreductase, EC 1.1.1.21, 1.1.1.139
   NADP + Sorbitol <-> H+ + D-Glucose + NADPH  (cytosol)
   Genes: NC_010628_1_2990710_2989949

7. Propane-1,2-diol:NAD+ 1-oxidoreductase, EC 1.1.1.55
   NADP + 1,2-Propanediol <-> H+ + NADPH + Lactaldehyde  (cytosol)
   Genes: NC_010628_1_2990710_2989949 or NC_010628_1_686479_685433

8. Lactaldehyde:NAD+ 1-oxidoreductase, EC 1.1.1.21, 1.1.1.139
   NAD + Lactaldehyde <-> H+ + NADH + 2-Oxopropanal  (cytosol)
   Genes: NC_010628_1_2990710_2989949

9. (R)-Lactaldehyde:NAD+ oxidoreductase, EC 1.1.1.21, 1.1.1.139
   NAD + D-Lactaldehyde <-> H+ + NADH + 2-Oxopropanal  (cytosol)
   Genes: NC_010628_1_2990710_2989949

10. Lactaldehyde:NAD+ 1-oxidoreductase, EC 1.1.1.21, 1.1.1.139
   NAD + L-Lactaldehyde <-> H+ + NADH + 2-Oxopropanal  (cytosol)
   Genes: NC_010628_1_2990710_2989949

11. Alditol:NAD+ 1-oxidoreductase, EC 1.1.1.21, 1.1.1.139
   NAD + Alditol <-> H+ + NADH + Aldose  (cytosol)
   Genes: NC_010628_1_2990710_2989949

12. Alditol:NADP+ 1-oxidoreductase, EC 1.1.1.21, 1.1.1.139
   NADP + Alditol <-> H+ + NADPH + Aldose  (cytosol)
   Genes: NC_010628_1_2990710_2989949

13. galactitol:NAD+ 1-oxidoreductase, EC 1.1.1.21, 1.1.1.139
   H+ + NADH + Galactose <-> NAD + Dulcose  (cytosol)
   Genes: NC_010628_1_2990710_2989949

14. galactitol:NADP+ 1-oxidoreductase, EC 1.1.1.21, 1.1.1.139
   H+ + NADPH + Galactose <-> NADP + Dulcose  (cytosol)
   Genes: NC_010628_1_2990710_2989949

15. galactitol:NAD+ 1-oxidoreductase, EC 1.1.1.21, 1.1.1.139
   H+ + NADH + beta D-Galactose <-> NAD + Dulcose  (cytosol)
   Genes: NC_010628_1_2990710_2989949

16. galactitol:NAD+ 1-oxidoreductase, EC 1.1.1.21, 1.1.1.139
   H+ + NADH + alpha-D-Galactose <-> NAD + Dulcose  (cytosol)
   Genes: NC_010628_1_2990710_2989949

17. galactitol:NADP+ 1-oxidoreductase, EC 1.1.1.21, 1.1.1.139
   H+ + NADPH + beta D-Galactose <-> NADP + Dulcose  (cytosol)
   Genes: NC_010628_1_2990710_2989949

18. galactitol:NADP+ 1-oxidoreductase, EC 1.1.1.21, 1.1.1.139
   H+ + NADPH + alpha-D-Galactose <-> NADP + Dulcose  (cytosol)
   Genes: NC_010628_1_2990710_2989949

19. xylitol:NADP+ oxidoreductase, EC 1.1.1.21, 1.1.1.139
   NADP + Xylitol <-> H+ + NADPH + alpha-D-Xylose  (cytosol)
   Genes: NC_010628_1_2990710_2989949

20. xylitol:NADP+ oxidoreductase, EC 1.1.1.21, 1.1.1.139
   NADP + Xylitol <-> H+ + NADPH + beta-D-Xylose  (cytosol)
   Genes: NC_010628_1_2990710_2989949

21. L-Arabitol:NAD+ 1-oxidoreductase, EC 1.1.1.21, 1.1.1.139
   NAD + L-Lyxitol <-> H+ + NADH + beta-L-Arabinose  (cytosol)
   Genes: NC_010628_1_2990710_2989949

22. L-Arabitol:NADP+ 1-oxidoreductase, EC 1.1.1.21, 1.1.1.139
   NADP + L-Lyxitol <-> H+ + NADPH + beta-L-Arabinose  (cytosol)
   Genes: NC_010628_1_2990710_2989949

23. L-Arabitol:NAD+ 1-oxidoreductase, EC 1.1.1.21, 1.1.1.139
   NAD + L-Lyxitol <-> H+ + NADH + alpha-L-Arabinose  (cytosol)
   Genes: NC_010628_1_2990710_2989949

24. L-Arabitol:NADP+ 1-oxidoreductase, EC 1.1.1.21, 1.1.1.139
   NADP + L-Lyxitol <-> H+ + NADPH + alpha-L-Arabinose  (cytosol)
   Genes: NC_010628_1_2990710_2989949

25. Propane-1,2-diol:NAD+ 1-oxidoreductase, EC 1.1.1.55
   NADP + (2S)-propane-1,2-diol <-> H+ + NADPH + L-Lactaldehyde  (cytosol)
   Genes: NC_010628_1_2990710_2989949 or NC_010628_1_686479_685433

26. Propane-1,2-diol:NAD+ 1-oxidoreductase, EC 1.1.1.21, 1.1.1.139
   NADP + (R)-1,2-Propanediol <-> H+ + NADPH + D-Lactaldehyde  (cytosol)
   Genes: NC_010628_1_2990710_2989949

Genes: NC_010628_1_2990710_2989949, NC_010628_1_7714506_7713340, NC_010628_1_686437_685427, NC_010628_1_686479_685433